Butanoate metabolism in Klebsiella pneumoniae subsp pneumoniae KpQ3
Subsystem of AGORA2 Klebsiella pneumoniae subsp pneumoniae KpQ3, a genome-scale metabolic model of Klebsiella pneumoniae subsp pneumoniae KpQ3, version 2.01. It holds 15 reactions and 26 genes.
Reactions are grouped by the subsystem they have in other AGORA2 strains.

1. Acetyl-CoA:acetoacetyl-CoA transferase, reversible, EC 2.8.3.8
   Acetoacetyl-CoA + Acetate <=> Acetoacetate + Acetyl-CoA  (cytoplasm)
   Genes: B819_RS11515 and B819_RS11515

2. (R)-3-Hydroxybutanoate:NAD+ oxidoreductase, EC 1.1.1.30
   (R)-3-hydroxybutyrate + NAD+ <=> Acetoacetate + H+ + NADH  (cytoplasm)
   Genes: B819_RS11035 or B819_RS13270 or WP_004189574.1

3. acetoin dehydrogenase complex, EC 2.3.1.190
   (R)-Acetoin + CoA + NAD+ <=> Acetaldehyde + Acetyl-CoA + H+ + NADH  (cytoplasm)
   Genes: B819_RS04285 and B819_RS04280 and unknown gene and B819_RS04275

4. Acetyl-CoA:butyrate-CoA transferase, reversible, EC 2.8.3.8
   Acetate + Butanoyl-CoA <=> Acetyl-CoA + Butyrate  (cytoplasm)
   Genes: B819_RS11515 and B819_RS11515

5. acetolactate decarboxylase, EC 4.1.1.5
   (S)-2-Acetolactate + H+ => (R)-Acetoin + CO2  (cytoplasm)
   Genes: WP_002908205.1 or B819_RS13280

6. R R butanediol dehydrogenase, EC 1.1.1.4
   R R 2 3 Butanediol + NAD+ <=> (R)-Acetoin + H+ + NADH  (cytoplasm)
   Genes: B819_RS13290

7. Glutaconyl-1-CoA carboxy-lyase
   Glutaconoyl-CoA <=> crotonoyl-CoA(4-) + CO2  (cytoplasm)
   Genes: WP_004159719.1

8. acyl-CoA dehydrogenase (butanoyl-CoA), EC 1.3.8.1
   crotonoyl-CoA(4-) + H+ + NADH <=> Butanoyl-CoA + NAD+  (cytoplasm)
   Genes: B819_RS04125 or B819_RS13535

9. acyl-CoA dehydrogenase (butanoyl-CoA)
   Butanoyl-CoA + FAD => crotonoyl-CoA(4-) + FADH2  (cytoplasm)
   Genes: WP_004186639.1 or WP_004191714.1 or B819_RS04820 or B819_RS04830

10. glutaryl-CoA dehydrogenase, EC 1.3.8.6
   FAD + glutaryl-CoA(5-) + H+ => crotonoyl-CoA(4-) + CO2 + FADH2  (cytoplasm)

11. malate decarboxylating oxidoreductase (decarboxylating), EC 1.1.1.83
   D-Malate + NAD+ => CO2 + NADH + Pyruvate  (cytoplasm)
   Genes: B819_RS08260 and B819_RS08260

12. acetoacetyl-CoA reductase reversible
   Acetoacetyl-CoA + H+ + NADPH => (S)-3-hydroxybutanoyl-CoA(4-) + NADP+  (cytoplasm)
   Genes: B819_RS13260 or WP_004189577.1 or WP_004189577.1 or B819_RS13260

13. (S)-3-Hydroxybutanoyl-coa[c] 3-epimerase, EC 5.1.2.3
   (S)-3-hydroxybutanoyl-CoA(4-) <=> (R)-3-hydroxybutanoyl-CoA(4-)  (cytoplasm)
   Genes: B819_RS24285 or B819_RS16535 or B819_RS24285 or B819_RS16535

14. succinate-semialdehyde dehydrogenase (NAD), reversible, EC 1.2.1.16, 1.2.1.24
   H2O + NAD+ + Succinic semialdehyde <=> 2 H+ + NADH + Succinate  (cytoplasm)
   Genes: B819_RS02635 or B819_RS11225 or WP_004146794.1

15. succinate-semialdehyde dehydrogenase (NADP), reversible, EC 1.2.1.16
   H2O + NADP+ + Succinic semialdehyde <=> 2 H+ + NADPH + Succinate  (cytoplasm)
   Genes: B819_RS04235